138677.3 (emmamglass/PATHGENN): Citrate cycle (TCA cycle)
Organism: Chlamydia pneumoniae J138
9 reactions and 11 genes.
The model file names no subsystems; reactions are grouped by the subsystem or pathway that their identifiers have in BiGG, VMH, KEGG or MetaCyc, so a group may be only a fragment of its pathway.
Gene identifiers with a prefix, such as cpn:CPn0789, appear to be sequence matches in KEGG and can belong to other species.

1. Complex_II (rxn30643_c), EC 1.3.5.1
   Succinate + Q <=> Fumarate + QH2  (cytosol)
   Genes: cpn:CPn0789 or cpa:CP_1082 or cpn:CPn0788

2. Fumarate Hydratase (rxn33856_c), EC 4.2.1.2
   L-Malate <=> H2O + Fumarate  (cytosol)
   Genes: cpn:CPn1013

3. Succinate Thiokinase (rxn28991_c), EC 6.2.1.5
   ATP + CoA + Succinate <=> Succinyl-CoA + ADP + Phosphate  (cytosol)
   Genes: cpn:CPn0973 or cpn:CPn0974

4. 2-oxoacid dehydrogenase family protein (rxn31235_c), EC 2.3.1.61
   Dihydrolipoamide-E + Succinyl-CoA <=> S-Succinyldihydrolipoamide-E + CoA  (cytosol)
   Genes: cpn:CPn0377 or cpa:CP_0225

5. 2-oxoglutarate dehydrogenase E1 component, putative / oxoglutarate decarboxylase, putative / alpha-ketoglutaric dehydrogenase, putative (rxn31243_c), EC 1.2.4.2
   Enzyme N6-(lipoyl)lysine + 3-Carboxy-1-hydroxypropyl-ThPP <=> TPP + S-Succinyldihydrolipoamide-E  (cytosol)
   Genes: cpn:CPn0378

6. 2-Oxoglutarate Dehydrogenase E1 Component, Putative / Oxoglutarate Decarboxylase, Putative / Alpha-Ketoglutaric Dehydrogenase, Putative (rxn31217_c), EC 1.2.4.2
   2-Oxoglutarate + TPP + H+ => 3-Carboxy-1-hydroxypropyl-ThPP + CO2  (cytosol)
   Genes: cpn:CPn0378

7. Aconitate Hydratase (rxn33231_c), EC 4.2.1.3, 4.2.1.4
   Citrate <=> H2O + cis-Aconitate  (cytosol)
   Genes: hyf:DTO96_101282

8. Aconitate Hydratase, Cytoplasmic, Putative / Citrate Hydro-Lyase/Aconitase, Putative (rxn34304_c), EC 4.2.1.3
   cis-Aconitate + H2O <=> Isocitrate  (cytosol)
   Genes: hyf:DTO96_101282

9. Malate Dehydrogenase (Nad) (rxn34245_c), EC 1.1.1.299, 1.1.1.37
   NAD + L-Malate <=> NADH + Oxaloacetate + H+  (cytosol)
   Genes: cpn:CPn1028

Genes: cpn:CPn0789, cpa:CP_1082, cpn:CPn0788, cpn:CPn0973, cpn:CPn0974, hyf:DTO96_101282, cpn:CPn0377, cpa:CP_0225, cpn:CPn1013, cpn:CPn1028, cpn:CPn0378